Nicotinate and nicotinamide metabolism in an organism or community that the file does not name
Subsystem of iMF721 4 April 2014 (combogenomics/PhTAC125_metabolic_reconstruction), a genome-scale metabolic model of an organism or community that the file does not name. It holds 16 reactions and 14 genes.
The model file names no subsystems; reactions are grouped by the subsystem or pathway that their identifiers have in BiGG, VMH, KEGG or MetaCyc, so a group may be only a fragment of its pathway.

reaction | equation | compartment | EC | gene rule | PMID
rxn05117: L-aspartate:NADP+ oxidoreductase (deaminating) | NADP + L-Aspartate -> NADPH + 2 H+ + Iminoaspartate | cytosol | 1.4.1.21 | PSHAb0019 | -
rxn02988: quinolinate synthase | 2 H2O + Phosphate + H+ + Quinolinate <-> Glycerone-phosphate + Iminoaspartate | cytosol | 2.5.1.72 | PSHAa1866 | -
rxn05119: L-aspartate:NAD+ oxidoreductase (deaminating) | NAD + L-Aspartate -> NADH + 2 H+ + Iminoaspartate | cytosol | 1.4.1.21 | PSHAb0019 | -
rxn00338: L-aspartate oxidase | O2 + L-Aspartate -> H2O2 + H+ + Iminoaspartate | cytosol | 1.4.3.16 | PSHAa0725 | -
rxn00077: ATP:NAD+ 2'-phosphotransferase | ATP + NAD <-> NADP + ADP | cytosol | 2.7.1.23 | PSHAa1220 | -
rxn00083: NADPH:NAD+ oxidoreductase (B-specific) | NAD + NADPH <-> NADH + NADP | cytosol | 1.6.1.1 | PSHAa2898 | -
rxn00076: NAD+ phosphohydrolase | H2O + NAD <-> AMP + Nicotinamide ribonucleotide | cytosol | 3.6.1.22, 3.6.1.9 | (PSHAa1083) or (PSHAa1926) | -
rxn01670: Nicotinamide ribonucleotide phosphohydrolase | H2O + Nicotinamide ribonucleotide -> Phosphate + H+ + N-Ribosylnicotinamide | cytosol | 3.1.3.5 | (PSHAb0345) or (PSHAa2167) | -
rxn01646: N-Ribosylnicotinamide:orthophosphate ribosyltransferase | Phosphate + N-Ribosylnicotinamide <-> Nicotinamide + Ribose 1-phosphate | cytosol | 2.4.2.1 | PSHAb0082 | -
rxn01647: Nicotinate D-ribonucleoside:orthophosphate ribosyltransferase | Phosphate + Nicotinate D-ribonucleoside <-> Niacin + Ribose 1-phosphate | cytosol | 2.4.2.1 | PSHAb0082 | -
rxn00105: ATP:nicotinamide-nucleotide adenylyltransferase | ATP + Nicotinamide ribonucleotide <-> NAD + PPi | cytosol | 2.7.7.1, 2.7.7.18 | PSHAa1028 | -
rxn02155: ATP:nicotinamide-nucleotide adenylyltransferase | ATP + Nicotinate ribonucleotide -> PPi + Deamido-NAD | cytosol | 2.7.7.18 | PSHAa1028 | -
rxn00138: Deamino-NAD+:ammonia ligase (AMP-forming) | ATP + NH3 + Deamido-NAD -> NAD + PPi + AMP | cytosol | 6.3.1.5, 6.3.5.1 | PSHAa0075 | -
rxn02154: Deamino-NAD+ nucleotidohydrolase | H2O + Deamido-NAD <-> AMP + Nicotinate ribonucleotide | cytosol | 3.6.1.22, 3.6.1.9 | GapFill | -
rxn02402: Nicotinate-nucleotide:pyrophosphate phosphoribosyltransferase | CO2 + PPi + Nicotinate ribonucleotide <-> 2 H+ + PRPP + Quinolinate | cytosol | 2.4.2.19 | PSHAa0386 | -
rxn02400: Nicotinate D-ribonucleotide phosphohydrolase | H2O + Nicotinate ribonucleotide <-> Phosphate + H+ + Nicotinate D-ribonucleoside | cytosol | 3.1.3.5 | (PSHAb0345) or (PSHAa2167) | -

Genes: PSHAa1866, PSHAb0082, PSHAb0019, PSHAa1028, PSHAa0386, PSHAa0075, PSHAa0725, PSHAa1220, PSHAb0345, PSHAa2167, PSHAa2898, PSHAa1083, PSHAa1926, GapFill